Cardiolipin Biosynthesis CL(18:0/18:0/18:2(9Z,12Z)/16:1(9Z)) (SMP0093520, PW094541)

Organism: Rattus norvegicus
Category: Metabolic

Description:
Cardiolipin (CL) is an important component of the inner mitochondrial membrane where it constitutes about 20% of the total lipid composition. It is essential for the optimal function of numerous enzymes that are involved in mitochondrial energy metabolism (Wikipedia). Cardiolipin biosynthesis occurs mainly in the mitochondria, but there also exists an alternative synthesis route for CDP-diacylglycerol that takes place in the endoplasmic reticulum. This second route may supplement this pathway. All membrane-localized enzymes are coloured dark green in the image. First, dihydroxyacetone phosphate (or glycerone phosphate) from glycolysis is used by the cytosolic enzyme glycerol-3-phosphate dehydrogenase [NAD(+)] to synthesize sn-glycerol 3-phosphate. Second, the mitochondrial outer membrane enzyme glycerol-3-phosphate acyltransferase esterifies an acyl-group to the sn-1 position of sn-glycerol 3-phosphate to form 1-acyl-sn-glycerol 3-phosphate (lysophosphatidic acid or LPA). Third, the enzyme 1-acyl-sn-glycerol-3-phosphate acyltransferase converts LPA into phosphatidic acid (PA or 1,2-diacyl-sn-glycerol 3-phosphate) by esterifying an acyl-group to the sn-2 position of the glycerol backbone. PA is then transferred to the inner mitochondrial membrane to continue cardiolipin synthesis. Fourth, magnesium-dependent phosphatidate cytidylyltransferase catalyzes the conversion of PA into CDP-diacylglycerol. Fifth, CDP-diacylglycerol--glycerol-3-phosphate 3-phosphatidyltransferase synthesizes phosphatidylglycerophosphate (PGP). Sixth, phosphatidylglycerophosphatase and protein-tyrosine phosphatase dephosphorylates PGP to form phosphatidylglycerol (PG). Last, cardiolipin synthase catalyzes the synthesis of cardiolipin by transferring a phosphatidyl group from a second CDP-diacylglycerol to PG. It requires a divalent metal cation cofactor.

Reactions and transport:
1. NADH + Dihydroxyacetone phosphate + Hydrogen Ion => NAD + Glycerol 3-phosphate; catalyst: Glycerol-3-phosphate dehydrogenase [NAD(+)], cytoplasmic (Gpd1l)
2. Stearoyl-CoA + Glycerol 3-phosphate => Coenzyme A + LPA(18:0/0:0); catalyst: Glycerol-3-phosphate acyltransferase 2, mitochondrial (Gpat2)
3. Stearoyl-CoA + LPA(18:0/0:0) => Coenzyme A + PA(18:0/18:0); catalyst: 1-acylglycerol-3-phosphate O-acyltransferase 1
4. Transport: PA(18:0/18:0) [Mitochondrial Outer Membrane] => PA(18:0/18:0) [Mitochondrial Inner Membrane]
5. Cytidine triphosphate + PA(18:0/18:0) => Pyrophosphate + CDP-DG(18:0/18:0); catalyst: Phosphatidate cytidylyltransferase (Cds2); EC 2.7.7.41
6. CDP-DG(18:0/18:0) + Glycerol 3-phosphate => Cytidine monophosphate + PGP(18:0/18:0); catalyst: CDP-diacylglycerol--glycerol-3-phosphate 3-phosphatidyltransferase (Pgs1); EC 2.7.8.5
7. Water + PGP(18:0/18:0) => PG(18:0/18:0) + Phosphate; catalyst: Phosphatidylglycerophosphatase and protein-tyrosine phosphatase 1 (Ptpmt1)
8. PG(18:0/18:0) + CDP-DG(18:2(9Z,12Z)/16:1(9Z)) => Cytidine monophosphate + CL(18:0/18:0/18:2(9Z,12Z)/16:1(9Z)); catalyst: Cardiolipin synthase (CMP-forming) (Crls1)

Linked pathways:
Glycolysis via Dihydroxyacetone phosphate

Proteins:
Phosphatidate cytidylyltransferase (Cds2, G3V8W2); Phosphatidylglycerophosphatase and protein-tyrosine phosphatase 1 (Ptpmt1, G3V7B6); CDP-diacylglycerol--glycerol-3-phosphate 3-phosphatidyltransferase (Pgs1, D4A5W8); Cardiolipin synthase (CMP-forming) (Crls1, Q5U2V5); Glycerol-3-phosphate dehydrogenase [NAD(+)] (Gpd1l, D3ZAP9); Glycerol-3-phosphate acyltransferase 2, mitochondrial (Gpat2, D3ZI76); 1-acylglycerol-3-phosphate O-acyltransferase 1

Metabolites:
CDP-DG(18:0/18:0); CDP-DG(18:2(9Z,12Z)/16:1(9Z)); CL(18:0/18:0/18:2(9Z,12Z)/16:1(9Z)); Coenzyme A; Cytidine monophosphate; Cytidine triphosphate; Dihydroxyacetone phosphate; Glycerol 3-phosphate; Hydrogen Ion; LPA(18:0/0:0); NAD; NADH; PA(18:0/18:0); PG(18:0/18:0); PGP(18:0/18:0); Phosphate; Pyrophosphate; Stearoyl-CoA; Water